Alanine and Aspartate Metabolism in an organism or community that the file does not name
Subsystem of SRR9274990.asm1 (Gibbons-Lab/2021_microbiome_course_data), a genome-scale metabolic model of an organism or community that the file does not name. It holds 7 reactions and 12 genes.
The model file names no subsystems; reactions are grouped by the subsystem or pathway that their identifiers have in BiGG, VMH, KEGG or MetaCyc, so a group may be only a fragment of its pathway.

1. Alanine racemase, EC 5.1.1.1
   L-Alanine <=> D-Alanine  (cytosol)
   Genes: k141_19_41 or k141_28_26

2. L-alanine transaminase, EC 2.6.1.2
   2-Oxoglutarate + L-Alanine <=> L-Glutamate + Pyruvate  (cytosol)
   Genes: k141_12_3 or k141_33_10 or k141_44_28 or k141_8_5

3. Aspartate transaminase, EC 2.6.1.1
   2-Oxoglutarate + L-Aspartate <=> L-Glutamate + Oxaloacetate  (cytosol)
   Genes: k141_31_21 or k141_33_10 or k141_44_28 or k141_6_33 or k141_8_5

4. L-asparaginase, EC 3.5.1.1, 3.5.1.38, 3.5.5.4
   L-Asparagine + H2O => L-Aspartate + Ammonium  (cytosol)
   Genes: k141_28_34 or k141_30_35

5. Asparagine synthase (glutamine-hydrolysing), EC 6.3.5.4
   L-Aspartate + ATP + L-Glutamine + H2O => AMP + L-Asparagine + L-Glutamate + H+ + Diphosphate  (cytosol)
   Genes: k141_30_35

6. L-aspartate oxidase, EC 1.4.3.16, 1.4.3.2
   L-Aspartate + H2O + O2 => Hydrogen peroxide + Ammonium + Oxaloacetate  (cytosol)
   Genes: k141_24_73

7. L-aspartase, EC 4.3.1.1
   L-Aspartate => Fumarate + Ammonium  (cytosol)
   Genes: k141_19_103